Cardiolipin Biosynthesis CL(i-13:0/a-13:0/i-15:0/i-17:0)[rac] (SMP0408861)

Organism: Mus musculus
Category: Metabolite Pathway / Metabolic

Summary:
Cardiolipin (CL) is an important component of the inner mitochondrial membrane where it constitutes about 20% of the total lipid composition. It is essential for the optimal function of numerous enzymes that are involved in mitochondrial energy metabolism (Wikipedia). Cardiolipin biosynthesis occurs mainly in the mitochondria, but there also exists an alternative synthesis route for CDP-diacylglycerol that takes place in the endoplasmic reticulum. This second route may supplement this pathway. All membrane-localized enzymes are coloured dark green in the image. First, dihydroxyacetone phosphate (or glycerone phosphate) from glycolysis is used by the cytosolic enzyme glycerol-3-phosphate dehydrogenase [NAD(+)] to synthesize sn-glycerol 3-phosphate. Second, the mitochondrial outer membrane enzyme glycerol-3-phosphate acyltransferase esterifies an acyl-group to the sn-1 position of sn-glycerol 3-phosphate to form 1-acyl-sn-glycerol 3-phosphate (lysophosphatidic acid or LPA). Third, the enzyme 1-acyl-sn-glycerol-3-phosphate acyltransferase converts LPA into phosphatidic acid (PA or 1,2-diacyl-sn-glycerol 3-phosphate) by esterifying an acyl-group to the sn-2 position of the glycerol backbone. PA is then transferred to the inner mitochondrial membrane to continue cardiolipin synthesis. Fourth, magnesium-dependent phosphatidate cytidylyltransferase catalyzes the conversion of PA into CDP-diacylglycerol. Fifth, CDP-diacylglycerol--glycerol-3-phosphate 3-phosphatidyltransferase synthesizes phosphatidylglycerophosphate (PGP). Sixth, phosphatidylglycerophosphatase and protein-tyrosine phosphatase dephosphorylates PGP to form phosphatidylglycerol (PG). Last, cardiolipin synthase catalyzes the synthesis of cardiolipin by transferring a phosphatidyl group from a second CDP-diacylglycerol to PG. It requires a divalent metal cation cofactor.

Proteins:
Glycerol-3-phosphate dehydrogenase [NAD(+)], cytoplasmic (Gpd1, P13707); Glycerol-3-phosphate dehydrogenase [NAD(+)], cytoplasmic (Gpd1, Q5DTS5); 1-Acyl-sn-glycerol-3-phosphate acyltransferase epsilon (Agpat5, Q9D1E8); 1-acyl-sn-glycerol-3-phosphate acyltransferase epsilon (Agpat5, Q8CGN6); Phosphatidate cytidylyltransferase 2 (Cds2, Q99L43); Phosphatidate cytidylyltransferase 2 (Cds2, Q6NSU1); CDP-diacylglycerol--glycerol-3-phosphate 3-phosphatidyltransferase, mitochondrial (Pgs1, Q8BHF7); CDP-diacylglycerol--glycerol-3-phosphate 3-phosphatidyltransferase, mitochondrial (Pgs1, Q8R4R7); Phosphatidylglycerophosphatase and protein-tyrosine phosphatase 1 (Ptpmt1, Q66GT5); Phosphatidylglycerophosphatase and protein-tyrosine phosphatase 1 (Ptpmt1, Q9D622); Glycerol-3-phosphate acyltransferase; Cardiolipin synthase

Genes in the diagram:
Gpam, Crls1

Metabolites:
Anteisotridecanoyl-CoA; CDP-DG(i-13:0/a-13:0); CDP-DG(i-15:0/i-17:0); Coenzyme A; Cytidine monophosphate; Cytidine triphosphate; Dihydroxyacetone phosphate; Glycerol 3-phosphate; Hydrogen Ion; Isotridecanoyl-CoA; LysoPA(i-13:0/0:0); NAD; NADH; PA(i-13:0/a-13:0); PG(16:0/16:0); PGP(i-13:0/a-13:0); Phosphate; Pyrophosphate; Water

Reactions among these elements:
1. Dihydroxyacetone phosphate + NADH => Glycerol 3-phosphate + NAD; enzyme: Glycerol-3-phosphate dehydrogenase [NAD(+)], cytoplasmic (Gpd1)
2. Isotridecanoyl-CoA + Glycerol 3-phosphate => Coenzyme A + LysoPA(i-13:0/0:0); enzyme: Glycerol-3-phosphate acyltransferase
3. LysoPA(i-13:0/0:0) + Anteisotridecanoyl-CoA => PA(i-13:0/a-13:0) + Coenzyme A; enzyme: 1-Acyl-sn-glycerol-3-phosphate acyltransferase epsilon
4. Cytidine triphosphate + PA(i-13:0/a-13:0) => Pyrophosphate + CDP-DG(i-13:0/a-13:0); enzyme: Phosphatidate cytidylyltransferase 2
5. CDP-DG(i-13:0/a-13:0) + Glycerol 3-phosphate => PGP(i-13:0/a-13:0) + Cytidine monophosphate; enzyme: CDP-diacylglycerol--glycerol-3-phosphate 3-phosphatidyltransferase, mitochondrial

References:
PMID 3027100, PMID 3755721, PMID 3015943, PMID 1721057, PMID 16682971, PMID 16141072